Transport reactions in Homo sapiens (part 17 of 22)
Subsystem of blankName (saracardoso/Metabolic_Models), a genome-scale metabolic model of Homo sapiens. It holds 4034 reactions and 586 genes.

3046. Transport of MetPheArg, Extracellular (MAR10873)
   H+ [extracellular] + Methionyl-Phenylalanyl-Arginine [extracellular] → H+ [cytosol] + Methionyl-Phenylalanyl-Arginine [cytosol]
   Genes: SLC15A1 or SLC15A2 Closed in the default model.

3047. Transport of MetTrpPhe, Extracellular (MAR10874)
   H+ [extracellular] + Methionyl-Tryptophanyl-Phenylalanine [extracellular] → H+ [cytosol] + Methionyl-Tryptophanyl-Phenylalanine [cytosol]
   Genes: SLC15A1 or SLC15A2 Closed in the default model.

3048. Transport of PheAsnMet, Extracellular (MAR10875)
   H+ [extracellular] + Phenylalanyl-Asparaginyl-Methionine [extracellular] → H+ [cytosol] + Phenylalanyl-Asparaginyl-Methionine [cytosol]
   Genes: SLC15A1 or SLC15A2 Closed in the default model.

3049. Transport of PheAsp, Extracellular (MAR10876)
   H+ [extracellular] + Phenylalanyl-Aspartate [extracellular] → H+ [cytosol] + Phenylalanyl-Aspartate [cytosol]
   Genes: SLC15A1 or SLC15A2 Closed in the default model.

3050. Transport of PheGlnPhe, Extracellular (MAR10877)
   H+ [extracellular] + Phenylalanyl-Glutaminyl-Phenylalanine [extracellular] → H+ [cytosol] + Phenylalanyl-Glutaminyl-Phenylalanine [cytosol]
   Genes: SLC15A1 or SLC15A2 Closed in the default model.

3051. Transport of PheLeu, Extracellular (MAR10878)
   H+ [extracellular] + Phenylalanyl-Leucine [extracellular] → H+ [cytosol] + Phenylalanyl-Leucine [cytosol]
   Genes: SLC15A1 or SLC15A2 Closed in the default model.

3052. Transport of PheLeuAsp, Extracellular (MAR10879)
   H+ [extracellular] + Phenylalanyl-Leucyl-Aspartate [extracellular] → H+ [cytosol] + Phenylalanyl-Leucyl-Aspartate [cytosol]
   Genes: SLC15A1 or SLC15A2 Closed in the default model.

3053. Transport of PheLeuHis, Extracellular (MAR10880)
   H+ [extracellular] + Phenylalanyl-Leucyl-Histidine [extracellular] → H+ [cytosol] + Phenylalanyl-Leucyl-Histidine [cytosol]
   Genes: SLC15A1 or SLC15A2 Closed in the default model.

3054. Transport of PheLysAla, Extracellular (MAR10881)
   H+ [extracellular] + Phenylalanyl-Lysyl-Alanine [extracellular] → H+ [cytosol] + Phenylalanyl-Lysyl-Alanine [cytosol]
   Genes: SLC15A1 or SLC15A2 Closed in the default model.

3055. Transport of PheLysPro, Extracellular (MAR10882)
   H+ [extracellular] + Phenylalanyl-Lysyl-Proline [extracellular] → H+ [cytosol] + Phenylalanyl-Lysyl-Proline [cytosol]
   Genes: SLC15A1 or SLC15A2 Closed in the default model.

3056. Transport of PhePhe, Extracellular (MAR10883)
   H+ [extracellular] + Phenylalanyl-Phenylalanine [extracellular] → H+ [cytosol] + Phenylalanyl-Phenylalanine [cytosol]
   Genes: SLC15A1 or SLC15A2 Closed in the default model.

3057. Transport of PhePheAsn, Extracellular (MAR10884)
   H+ [extracellular] + Phenylalanyl-Phenylalaninyl-Asparagine [extracellular] → H+ [cytosol] + Phenylalanyl-Phenylalaninyl-Asparagine [cytosol]
   Genes: SLC15A1 or SLC15A2 Closed in the default model.

3058. Transport of PhePheThr, Extracellular (MAR10885)
   H+ [extracellular] + Phenylalanyl-Phenylalaninyl-Threonine [extracellular] → H+ [cytosol] + Phenylalanyl-Phenylalaninyl-Threonine [cytosol]
   Genes: SLC15A1 or SLC15A2 Closed in the default model.

3059. Transport of PheProArg, Extracellular (MAR10886)
   H+ [extracellular] + Phenylalanyl-Prolyl-Arginine [extracellular] → H+ [cytosol] + Phenylalanyl-Prolyl-Arginine [cytosol]
   Genes: SLC15A1 or SLC15A2 Closed in the default model.

3060. Transport of PheSerTrp, Extracellular (MAR10887)
   H+ [extracellular] + Phenylalanyl-Seryl-Tryptophan [extracellular] → H+ [cytosol] + Phenylalanyl-Seryl-Tryptophan [cytosol]
   Genes: SLC15A1 or SLC15A2 Closed in the default model.

3061. Transport of PheThrLys, Extracellular (MAR10888)
   H+ [extracellular] + Phenylalanyl-Threonyl-Lysine [extracellular] → H+ [cytosol] + Phenylalanyl-Threonyl-Lysine [cytosol]
   Genes: SLC15A1 or SLC15A2 Closed in the default model.

3062. Transport of PheTrpLeu, Extracellular (MAR10889)
   H+ [extracellular] + Phenylalanyl-Tryptophanyl-Leucine [extracellular] → H+ [cytosol] + Phenylalanyl-Tryptophanyl-Leucine [cytosol]
   Genes: SLC15A1 or SLC15A2 Closed in the default model.

3063. Transport of Phetyr, Extracellular (MAR10890)
   H+ [extracellular] + Phenylalanyl-Tyrosine [extracellular] → H+ [cytosol] + Phenylalanyl-Tyrosine [cytosol]
   Genes: SLC15A1 or SLC15A2 Closed in the default model.

3064. Transport of PhetyrGln, Extracellular (MAR10891)
   H+ [extracellular] + Phenylalanyl-Tyrosinyl-Glutamine [extracellular] → H+ [cytosol] + Phenylalanyl-Tyrosinyl-Glutamine [cytosol]
   Genes: SLC15A1 or SLC15A2 Closed in the default model.

3065. Transport of PhetyrLys, Extracellular (MAR10892)
   H+ [extracellular] + Phenylalanyl-Tyrosinyl-Lysine [extracellular] → H+ [cytosol] + Phenylalanyl-Tyrosinyl-Lysine [cytosol]
   Genes: SLC15A1 or SLC15A2 Closed in the default model.

3066. Transport of ProArgAsp, Extracellular (MAR10893)
   H+ [extracellular] + Prolyl-Arginyl-Aspartate [extracellular] → H+ [cytosol] + Prolyl-Arginyl-Aspartate [cytosol]
   Genes: SLC15A1 or SLC15A2 Closed in the default model.

3067. Transport of ProArgCys, Extracellular (MAR10894)
   H+ [extracellular] + Prolyl-Arginyl-Cysteine [extracellular] → H+ [cytosol] + Prolyl-Arginyl-Cysteine [cytosol]
   Genes: SLC15A1 or SLC15A2 Closed in the default model.

3068. Transport of ProAsnCys, Extracellular (MAR10895)
   H+ [extracellular] + Prolyl-Asparaginyl-Cysteine [extracellular] → H+ [cytosol] + Prolyl-Asparaginyl-Cysteine [cytosol]
   Genes: SLC15A1 or SLC15A2 Closed in the default model.

3069. Transport of ProCys, Extracellular (MAR10896)
   H+ [extracellular] + Prolyl-Cysteine [extracellular] → H+ [cytosol] + Prolyl-Cysteine [cytosol]
   Genes: SLC15A1 or SLC15A2 Closed in the default model.

3070. Transport of ProGlnPro, Extracellular (MAR10897)
   H+ [extracellular] + Prolyl-Glutaminyl-Proline [extracellular] → H+ [cytosol] + Prolyl-Glutaminyl-Proline [cytosol]
   Genes: SLC15A1 or SLC15A2 Closed in the default model.

3071. Transport of ProGluLys, Extracellular (MAR10898)
   H+ [extracellular] + Prolyl-Glutamatsyl-Lysine [extracellular] → H+ [cytosol] + Prolyl-Glutamatsyl-Lysine [cytosol]
   Genes: SLC15A1 or SLC15A2 Closed in the default model.

3072. Transport of ProHis, Extracellular (MAR10899)
   H+ [extracellular] + Prolyl-Histidine [extracellular] → H+ [cytosol] + Prolyl-Histidine [cytosol]
   Genes: SLC15A1 or SLC15A2 Closed in the default model.

3073. Transport of ProHistyr, Extracellular (MAR10900)
   H+ [extracellular] + Prolyl-Histidyl-Tyrosine [extracellular] → H+ [cytosol] + Prolyl-Histidyl-Tyrosine [cytosol]
   Genes: SLC15A1 or SLC15A2 Closed in the default model.

3074. Transport of ProLeuArg, Extracellular (MAR10901)
   H+ [extracellular] + Prolyl-Leucyl-Arginine [extracellular] → H+ [cytosol] + Prolyl-Leucyl-Arginine [cytosol]
   Genes: SLC15A1 or SLC15A2 Closed in the default model.

3075. Transport of ProLysPro, Extracellular (MAR10902)
   H+ [extracellular] + Prolyl-Lysyl-Proline [extracellular] → H+ [cytosol] + Prolyl-Lysyl-Proline [cytosol]
   Genes: SLC15A1 or SLC15A2 Closed in the default model.

3076. Transport of ProPhe, Extracellular (MAR10903)
   H+ [extracellular] + Prolyl-Phenylalanine [extracellular] → H+ [cytosol] + Prolyl-Phenylalanine [cytosol]
   Genes: SLC15A1 or SLC15A2 Closed in the default model.

3077. Transport of ProProArg, Extracellular (MAR10904)
   H+ [extracellular] + Prolyl-Prolyl-Arginine [extracellular] → H+ [cytosol] + Prolyl-Prolyl-Arginine [cytosol]
   Genes: SLC15A1 or SLC15A2 Closed in the default model.

3078. Transport of ProProPro, Extracellular (MAR10905)
   H+ [extracellular] + Prolyl-Prolyl-Proline [extracellular] → H+ [cytosol] + Prolyl-Prolyl-Proline [cytosol]
   Genes: SLC15A1 or SLC15A2 Closed in the default model.

3079. Transport of ProTrpLys, Extracellular (MAR10906)
   H+ [extracellular] + Prolyl-Tryptophanyl-Lysine [extracellular] → H+ [cytosol] + Prolyl-Tryptophanyl-Lysine [cytosol]
   Genes: SLC15A1 or SLC15A2 Closed in the default model.

3080. Transport of ProTrpThr, Extracellular (MAR10907)
   H+ [extracellular] + Prolyl-Tryptophanyl-Threonine [extracellular] → H+ [cytosol] + Prolyl-Tryptophanyl-Threonine [cytosol]
   Genes: SLC15A1 or SLC15A2 Closed in the default model.

3081. Transport of ProValGln, Extracellular (MAR10908)
   H+ [extracellular] + Prolyl-Valyl-Glutamine [extracellular] → H+ [cytosol] + Prolyl-Valyl-Glutamine [cytosol]
   Genes: SLC15A1 or SLC15A2 Closed in the default model.

3082. Transport of SerArgAla, Extracellular (MAR10909)
   H+ [extracellular] + Seryl-Arginyl-Alanine [extracellular] → H+ [cytosol] + Seryl-Arginyl-Alanine [cytosol]
   Genes: SLC15A1 or SLC15A2 Closed in the default model.

3083. Transport of SerArgTrp, Extracellular (MAR10910)
   H+ [extracellular] + Seryl-Arginyl-Tryptophan [extracellular] → H+ [cytosol] + Seryl-Arginyl-Tryptophan [cytosol]
   Genes: SLC15A1 or SLC15A2 Closed in the default model.

3084. Transport of SerCysArg, Extracellular (MAR10911)
   H+ [extracellular] + Seryl-Cysteinyl-Arginine [extracellular] → H+ [cytosol] + Seryl-Cysteinyl-Arginine [cytosol]
   Genes: SLC15A1 or SLC15A2 Closed in the default model.

3085. Transport of SerGlyGlu, Extracellular (MAR10912)
   H+ [extracellular] + Seryl-Glycyl-Glutamate [extracellular] → H+ [cytosol] + Seryl-Glycyl-Glutamate [cytosol]
   Genes: SLC15A1 or SLC15A2 Closed in the default model.

3086. Transport of SerLysHis, Extracellular (MAR10913)
   H+ [extracellular] + Seryl-Lysyl-Histidine [extracellular] → H+ [cytosol] + Seryl-Lysyl-Histidine [cytosol]
   Genes: SLC15A1 or SLC15A2 Closed in the default model.

3087. Transport of SerPheLys, Extracellular (MAR10914)
   H+ [extracellular] + Seryl-Phenylalanyl-Lysine [extracellular] → H+ [cytosol] + Seryl-Phenylalanyl-Lysine [cytosol]
   Genes: SLC15A1 or SLC15A2 Closed in the default model.

3088. Transport of SerTrpHis, Extracellular (MAR10915)
   H+ [extracellular] + Seryl-Tryptophanyl-Histidine [extracellular] → H+ [cytosol] + Seryl-Tryptophanyl-Histidine [cytosol]
   Genes: SLC15A1 or SLC15A2 Closed in the default model.

3089. Transport of ThrArgtyr, Extracellular (MAR10916)
   H+ [extracellular] + Threonyl-Arginyl-Tyrosine [extracellular] → H+ [cytosol] + Threonyl-Arginyl-Tyrosine [cytosol]
   Genes: SLC15A1 or SLC15A2 Closed in the default model.

3090. Transport of ThrAsntyr, Extracellular (MAR10917)
   H+ [extracellular] + Threonyl-Asparaginyl-Tyrosine [extracellular] → H+ [cytosol] + Threonyl-Asparaginyl-Tyrosine [cytosol]
   Genes: SLC15A1 or SLC15A2 Closed in the default model.

3091. Transport of ThrGlnGlu, Extracellular (MAR10918)
   H+ [extracellular] + Threonyl-Glutaminyl-Glutamate [extracellular] → H+ [cytosol] + Threonyl-Glutaminyl-Glutamate [cytosol]
   Genes: SLC15A1 or SLC15A2 Closed in the default model.

3092. Transport of ThrGlntyr, Extracellular (MAR10919)
   H+ [extracellular] + Threonyl-Glutaminyl-Tyrosine [extracellular] → H+ [cytosol] + Threonyl-Glutaminyl-Tyrosine [cytosol]
   Genes: SLC15A1 or SLC15A2 Closed in the default model.

3093. Transport of ThrHisHis, Extracellular (MAR10920)
   H+ [extracellular] + Threonyl-Histidinyl-Histidine [extracellular] → H+ [cytosol] + Threonyl-Histidinyl-Histidine [cytosol]
   Genes: SLC15A1 or SLC15A2 Closed in the default model.

3094. Transport of ThrIleArg, Extracellular (MAR10921)
   H+ [extracellular] + Threonyl-Isoleucyl-Arginine [extracellular] → H+ [cytosol] + Threonyl-Isoleucyl-Arginine [cytosol]
   Genes: SLC15A1 or SLC15A2 Closed in the default model.

3095. Transport of ThrMetArg, Extracellular (MAR10922)
   H+ [extracellular] + Threonyl-Methionyl-Arginine [extracellular] → H+ [cytosol] + Threonyl-Methionyl-Arginine [cytosol]
   Genes: SLC15A1 or SLC15A2 Closed in the default model.

3096. Transport of ThrPheArg, Extracellular (MAR10923)
   H+ [extracellular] + Threonyl-Phenylalanyl-Arginine [extracellular] → H+ [cytosol] + Threonyl-Phenylalanyl-Arginine [cytosol]
   Genes: SLC15A1 or SLC15A2 Closed in the default model.

3097. Transport of ThrSerArg, Extracellular (MAR10924)
   H+ [extracellular] + Threonyl-Seryl-Arginine [extracellular] → H+ [cytosol] + Threonyl-Seryl-Arginine [cytosol]
   Genes: SLC15A1 or SLC15A2 Closed in the default model.

3098. Transport of ThrThrArg, Extracellular (MAR10925)
   H+ [extracellular] + Threonyl-Threonyl-Arginine [extracellular] → H+ [cytosol] + Threonyl-Threonyl-Arginine [cytosol]
   Genes: SLC15A1 or SLC15A2 Closed in the default model.

3099. Transport of ThrtyrMet, Extracellular (MAR10926)
   H+ [extracellular] + Threonyl-Tyrosyl-Methionine [extracellular] → H+ [cytosol] + Threonyl-Tyrosyl-Methionine [cytosol]
   Genes: SLC15A1 or SLC15A2 Closed in the default model.

3100. Transport of TrpAlaPro, Extracellular (MAR10927)
   H+ [extracellular] + Tryptophanyl-Alanyl-Proline [extracellular] → H+ [cytosol] + Tryptophanyl-Alanyl-Proline [cytosol]
   Genes: SLC15A1 or SLC15A2 Closed in the default model.

3101. Transport of TrpArgAla, Extracellular (MAR10928)
   H+ [extracellular] + Tryptophanyl-Arginyl-Alanine [extracellular] → H+ [cytosol] + Tryptophanyl-Arginyl-Alanine [cytosol]
   Genes: SLC15A1 or SLC15A2 Closed in the default model.

3102. Transport of TrpAspAsp, Extracellular (MAR10929)
   H+ [extracellular] + Tryptophanyl-Aspartyl-Aspartate [extracellular] → H+ [cytosol] + Tryptophanyl-Aspartyl-Aspartate [cytosol]
   Genes: SLC15A1 or SLC15A2 Closed in the default model.

3103. Transport of TrpGlnGln, Extracellular (MAR10930)
   H+ [extracellular] + Tryptophanyl-Glutaminyl-Glutamine [extracellular] → H+ [cytosol] + Tryptophanyl-Glutaminyl-Glutamine [cytosol]
   Genes: SLC15A1 or SLC15A2 Closed in the default model.

3104. Transport of TrpGluGly, Extracellular (MAR10931)
   H+ [extracellular] + Tryptophanyl-Glutamyl-Glycine [extracellular] → H+ [cytosol] + Tryptophanyl-Glutamyl-Glycine [cytosol]
   Genes: SLC15A1 or SLC15A2 Closed in the default model.

3105. Transport of TrpGluLeu, Extracellular (MAR10932)
   H+ [extracellular] + Tryptophanyl-Glutamyl-Leucine [extracellular] → H+ [cytosol] + Tryptophanyl-Glutamyl-Leucine [cytosol]
   Genes: SLC15A1 or SLC15A2 Closed in the default model.

3106. Transport of TrpGluPro, Extracellular (MAR10933)
   H+ [extracellular] + Tryptophanyl-Glutamyl-Proline [extracellular] → H+ [cytosol] + Tryptophanyl-Glutamyl-Proline [cytosol]
   Genes: SLC15A1 or SLC15A2 Closed in the default model.

3107. Transport of TrpGlutyr, Extracellular (MAR10934)
   H+ [extracellular] + Tryptophanyl-Glutamyl-Tyrosine [extracellular] → H+ [cytosol] + Tryptophanyl-Glutamyl-Tyrosine [cytosol]
   Genes: SLC15A1 or SLC15A2 Closed in the default model.

3108. Transport of TrpGlyLeu, Extracellular (MAR10935)
   H+ [extracellular] + Tryptophanyl-Glycyl-Leucine [extracellular] → H+ [cytosol] + Tryptophanyl-Glycyl-Leucine [cytosol]
   Genes: SLC15A1 or SLC15A2 Closed in the default model.

3109. Transport of TrpGlyPhe, Extracellular (MAR10936)
   H+ [extracellular] + Tryptophanyl-Glycyl-Phenylalanine [extracellular] → H+ [cytosol] + Tryptophanyl-Glycyl-Phenylalanine [cytosol]
   Genes: SLC15A1 or SLC15A2 Closed in the default model.

3110. Transport of TrpGlyVal, Extracellular (MAR10937)
   H+ [extracellular] + Tryptophanyl-Glycyl-Valine [extracellular] → H+ [cytosol] + Tryptophanyl-Glycyl-Valine [cytosol]
   Genes: SLC15A1 or SLC15A2 Closed in the default model.

3111. Transport of TrpHisMet, Extracellular (MAR10938)
   H+ [extracellular] + Tryptophanyl-Histidyl-Methionine [extracellular] → H+ [cytosol] + Tryptophanyl-Histidyl-Methionine [cytosol]
   Genes: SLC15A1 or SLC15A2 Closed in the default model.

3112. Transport of TrpIleLys, Extracellular (MAR10939)
   H+ [extracellular] + Tryptophanyl-Isoleucyl-Lysine [extracellular] → H+ [cytosol] + Tryptophanyl-Isoleucyl-Lysine [cytosol]
   Genes: SLC15A1 or SLC15A2 Closed in the default model.

3113. Transport of TrpIleTrp, Extracellular (MAR10940)
   H+ [extracellular] + Tryptophanyl-Isoleucyl-Tryptophan [extracellular] → H+ [cytosol] + Tryptophanyl-Isoleucyl-Tryptophan [cytosol]
   Genes: SLC15A1 or SLC15A2 Closed in the default model.

3114. Transport of TrpLeuVal, Extracellular (MAR10941)
   H+ [extracellular] + Tryptophanyl-Leucyl-Valine [extracellular] → H+ [cytosol] + Tryptophanyl-Leucyl-Valine [cytosol]
   Genes: SLC15A1 or SLC15A2 Closed in the default model.

3115. Transport of TrpLys, Extracellular (MAR10942)
   H+ [extracellular] + Tryptophanyl-Lysine [extracellular] → H+ [cytosol] + Tryptophanyl-Lysine [cytosol]
   Genes: SLC15A1 or SLC15A2 Closed in the default model.

3116. Transport of TrpMetArg, Extracellular (MAR10943)
   H+ [extracellular] + Tryptophanyl-Methionyl-Arginine [extracellular] → H+ [cytosol] + Tryptophanyl-Methionyl-Arginine [cytosol]
   Genes: SLC15A1 or SLC15A2 Closed in the default model.

3117. Transport of TrpMetVal, Extracellular (MAR10944)
   H+ [extracellular] + Tryptophanyl-Methionyl-Valine [extracellular] → H+ [cytosol] + Tryptophanyl-Methionyl-Valine [cytosol]
   Genes: SLC15A1 or SLC15A2 Closed in the default model.

3118. Transport of TrpPhe, Extracellular (MAR10945)
   H+ [extracellular] + Tryptophanyl-Phenylalanine [extracellular] → H+ [cytosol] + Tryptophanyl-Phenylalanine [cytosol]
   Genes: SLC15A1 or SLC15A2 Closed in the default model.

3119. Transport of TrpProGly, Extracellular (MAR10946)
   H+ [extracellular] + Tryptophanyl-Prolyl-Glycine [extracellular] → H+ [cytosol] + Tryptophanyl-Prolyl-Glycine [cytosol]
   Genes: SLC15A1 or SLC15A2 Closed in the default model.

3120. Transport of TrpProLeu, Extracellular (MAR10947)
   H+ [extracellular] + Tryptophanyl-Prolyl-Leucine [extracellular] → H+ [cytosol] + Tryptophanyl-Prolyl-Leucine [cytosol]
   Genes: SLC15A1 or SLC15A2 Closed in the default model.

3121. Transport of TrpProVal, Extracellular (MAR10948)
   H+ [extracellular] + Tryptophanyl-Prolyl-Valine [extracellular] → H+ [cytosol] + Tryptophanyl-Prolyl-Valine [cytosol]
   Genes: SLC15A1 or SLC15A2 Closed in the default model.

3122. Transport of TrpSertyr, Extracellular (MAR10949)
   H+ [extracellular] + Tryptophanyl-Seryl-Tyrosine [extracellular] → H+ [cytosol] + Tryptophanyl-Seryl-Tyrosine [cytosol]
   Genes: SLC15A1 or SLC15A2 Closed in the default model.

3123. Transport of TrpThrGlu, Extracellular (MAR10950)
   H+ [extracellular] + Tryptophanyl-Threonyl-Glutamate [extracellular] → H+ [cytosol] + Tryptophanyl-Threonyl-Glutamate [cytosol]
   Genes: SLC15A1 or SLC15A2 Closed in the default model.

3124. Transport of TrpThrIle, Extracellular (MAR10951)
   H+ [extracellular] + Tryptophanyl-Threonyl-Isoleucine [extracellular] → H+ [cytosol] + Tryptophanyl-Threonyl-Isoleucine [cytosol]
   Genes: SLC15A1 or SLC15A2 Closed in the default model.

3125. Transport of TrpThrtyr, Extracellular (MAR10952)
   H+ [extracellular] + Tryptophanyl-Threonyl-Tyrosine [extracellular] → H+ [cytosol] + Tryptophanyl-Threonyl-Tyrosine [cytosol]
   Genes: SLC15A1 or SLC15A2 Closed in the default model.

3126. Transport of TrptyrGln, Extracellular (MAR10953)
   H+ [extracellular] + Tryptophanyl-Tyrosyl-Glutamine [extracellular] → H+ [cytosol] + Tryptophanyl-Tyrosyl-Glutamine [cytosol]
   Genes: SLC15A1 or SLC15A2 Closed in the default model.

3127. Transport of Trptyrtyr, Extracellular (MAR10954)
   H+ [extracellular] + Tryptophanyl-Tyrosyl-Tyrosine [extracellular] → H+ [cytosol] + Tryptophanyl-Tyrosyl-Tyrosine [cytosol]
   Genes: SLC15A1 or SLC15A2 Closed in the default model.

3128. Transport of TrpValAsp, Extracellular (MAR10955)
   H+ [extracellular] + Tryptophanyl-Valyl-Aspartate [extracellular] → H+ [cytosol] + Tryptophanyl-Valyl-Aspartate [cytosol]
   Genes: SLC15A1 or SLC15A2 Closed in the default model.

3129. Transport of TyrAla, Extracellular (MAR10956)
   H+ [extracellular] + Tyrosyl-Alanine [extracellular] → H+ [cytosol] + Tyrosyl-Alanine [cytosol]
   Genes: SLC15A1 or SLC15A2 Closed in the default model.

3130. Transport of TyrAlaPhe, Extracellular (MAR10957)
   H+ [extracellular] + Tyrosyl-Alaninyl-Phenylalanine [extracellular] → H+ [cytosol] + Tyrosyl-Alaninyl-Phenylalanine [cytosol]
   Genes: SLC15A1 or SLC15A2 Closed in the default model.

3131. Transport of TyrArgGlu, Extracellular (MAR10958)
   H+ [extracellular] + Tyrosyl-Arginyl-Glutamate [extracellular] → H+ [cytosol] + Tyrosyl-Arginyl-Glutamate [cytosol]
   Genes: SLC15A1 or SLC15A2 Closed in the default model.

3132. Transport of TyrArgSer, Extracellular (MAR10959)
   H+ [extracellular] + Tyrosyl-Arginyl-Serine [extracellular] → H+ [cytosol] + Tyrosyl-Arginyl-Serine [cytosol]
   Genes: SLC15A1 or SLC15A2 Closed in the default model.

3133. Transport of TyrAspArg, Extracellular (MAR10960)
   H+ [extracellular] + Tyrosyl-Aspartyl-Arginine [extracellular] → H+ [cytosol] + Tyrosyl-Aspartyl-Arginine [cytosol]
   Genes: SLC15A1 or SLC15A2 Closed in the default model.

3134. Transport of TyrCysGly, Extracellular (MAR10961)
   H+ [extracellular] + Tyrosyl-Cysteinyl-Glycine [extracellular] → H+ [cytosol] + Tyrosyl-Cysteinyl-Glycine [cytosol]
   Genes: SLC15A1 or SLC15A2 Closed in the default model.

3135. Transport of TyrCysThr, Extracellular (MAR10962)
   H+ [extracellular] + Tyrosyl-Cysteinyl-Threonine [extracellular] → H+ [cytosol] + Tyrosyl-Cysteinyl-Threonine [cytosol]
   Genes: SLC15A1 or SLC15A2 Closed in the default model.

3136. Transport of TyrGlu, Extracellular (MAR10963)
   H+ [extracellular] + Tyrosyl-Glutamate [extracellular] → H+ [cytosol] + Tyrosyl-Glutamate [cytosol]
   Genes: SLC15A1 or SLC15A2 Closed in the default model.

3137. Transport of TyrLeuArg, Extracellular (MAR10964)
   H+ [extracellular] + Tyrosyl-Leucyl-Arginine [extracellular] → H+ [cytosol] + Tyrosyl-Leucyl-Arginine [cytosol]
   Genes: SLC15A1 or SLC15A2 Closed in the default model.

3138. Transport of TyrPhetyr, Extracellular (MAR10965)
   H+ [extracellular] + Tyrosyl-Phenylalanyl-Tyrosine [extracellular] → H+ [cytosol] + Tyrosyl-Phenylalanyl-Tyrosine [cytosol]
   Genes: SLC15A1 or SLC15A2 Closed in the default model.

3139. Transport of TyrThr, Extracellular (MAR10966)
   H+ [extracellular] + Tyrosyl-Threonine [extracellular] → H+ [cytosol] + Tyrosyl-Threonine [cytosol]
   Genes: SLC15A1 or SLC15A2 Closed in the default model.

3140. Transport of TyrTrpPhe, Extracellular (MAR10967)
   H+ [extracellular] + Tyrosyl-Tryptophanyl-Phenylalanine [extracellular] → H+ [cytosol] + Tyrosyl-Tryptophanyl-Phenylalanine [cytosol]
   Genes: SLC15A1 or SLC15A2 Closed in the default model.

3141. Transport of Tyrtyr, Extracellular (MAR10968)
   H+ [extracellular] + Tyrosyl-Tyrosine [extracellular] → H+ [cytosol] + Tyrosyl-Tyrosine [cytosol]
   Genes: SLC15A1 or SLC15A2 Closed in the default model.

3142. Transport of TyrValMet, Extracellular (MAR10969)
   H+ [extracellular] + Tyrosyl-Valyl-Methionine [extracellular] → H+ [cytosol] + Tyrosyl-Valyl-Methionine [cytosol]
   Genes: SLC15A1 or SLC15A2 Closed in the default model.

3143. Transport of ValArgGly, Extracellular (MAR10970)
   H+ [extracellular] + Valyl-Arginyl-Glycine [extracellular] → H+ [cytosol] + Valyl-Arginyl-Glycine [cytosol]
   Genes: SLC15A1 or SLC15A2 Closed in the default model.

3144. Transport of ValHisAsn, Extracellular (MAR10971)
   H+ [extracellular] + Valyl-Histidyl-Asparagine [extracellular] → H+ [cytosol] + Valyl-Histidyl-Asparagine [cytosol]
   Genes: SLC15A1 or SLC15A2 Closed in the default model.

3145. Transport of ValLeuPhe, Extracellular (MAR10972)
   H+ [extracellular] + Valyl-Leucyl-Phenylalanine [extracellular] → H+ [cytosol] + Valyl-Leucyl-Phenylalanine [cytosol]
   Genes: SLC15A1 or SLC15A2 Closed in the default model.

3146. Transport of ValLystyr, Extracellular (MAR10973)
   H+ [extracellular] + Valyl-Lysyl-Tyrosine [extracellular] → H+ [cytosol] + Valyl-Lysyl-Tyrosine [cytosol]
   Genes: SLC15A1 or SLC15A2 Closed in the default model.

3147. Transport of ValPheArg, Extracellular (MAR10974)
   H+ [extracellular] + Valyl-Phenylalanyl-Arginine [extracellular] → H+ [cytosol] + Valyl-Phenylalanyl-Arginine [cytosol]
   Genes: SLC15A1 or SLC15A2 Closed in the default model.

3148. Transport of ValProTrp, Extracellular (MAR10975)
   H+ [extracellular] + Valyl-Prolyl-Tryptophan [extracellular] → H+ [cytosol] + Valyl-Prolyl-Tryptophan [cytosol]
   Genes: SLC15A1 or SLC15A2 Closed in the default model.

3149. Transport of ValSerArg, Extracellular (MAR10976)
   H+ [extracellular] + Valyl-Seryl-Arginine [extracellular] → H+ [cytosol] + Valyl-Seryl-Arginine [cytosol]
   Genes: SLC15A1 or SLC15A2 Closed in the default model.

3150. Transport of ValTrpPhe, Extracellular (MAR10977)
   H+ [extracellular] + Valyl-Tryptophanyl-Phenylalanine [extracellular] → H+ [cytosol] + Valyl-Tryptophanyl-Phenylalanine [cytosol]
   Genes: SLC15A1 or SLC15A2 Closed in the default model.

3151. Transport of ValTrpVal, Extracellular (MAR10978)
   H+ [extracellular] + Valyl-Tryptophanyl-Valine [extracellular] → H+ [cytosol] + Valyl-Tryptophanyl-Valine [cytosol]
   Genes: SLC15A1 or SLC15A2 Closed in the default model.

3152. Transport of ValVal, Extracellular (MAR10979)
   H+ [extracellular] + Valyl-Valine [extracellular] → H+ [cytosol] + Valyl-Valine [cytosol]
   Genes: SLC15A1 or SLC15A2 Closed in the default model.

3153. Transport of TrpGlyAsp, Extracellular (MAR10980)
   H+ [extracellular] + Tryptophanyl-Glycyl-Aspartate [extracellular] → H+ [cytosol] + Tryptophanyl-Glycyl-Aspartate [cytosol]
   Genes: SLC15A1 or SLC15A2 Closed in the default model.

3154. Transport of 1-Gamma-Linolenoyl-Cholesterol, Cholesterol-Ester (18:3, Delta 6, 9, 12) (MAR11227)
   1-Gamma-Linolenoyl-Cholesterol, Cholesterol-Ester (18:3, Delta 6, 9, 12) [extracellular] → 1-Gamma-Linolenoyl-Cholesterol, Cholesterol-Ester (18:3, Delta 6, 9, 12) [cytosol] Closed in the default model.

3155. Intracellular Transport of 1-Gamma-Linolenoyl-Cholesterol, Cholesterol-Ester (18:3, Delta 6, 9, 12) (MAR11282)
   1-Gamma-Linolenoyl-Cholesterol, Cholesterol-Ester (18:3, Delta 6, 9, 12) [cytosol] → 1-Gamma-Linolenoyl-Cholesterol, Cholesterol-Ester (18:3, Delta 6, 9, 12) [lysosome] Closed in the default model.

3156. Transport of 1-Gamma-Linolenoyl-Cholesterol, Cholesterol-Ester (18:2, Delta 9, 12) (MAR11228)
   1-Linoleoyl-Cholesterol, Cholesterol-Ester (18:2, Delta 9, 12) [extracellular] → 1-Linoleoyl-Cholesterol, Cholesterol-Ester (18:2, Delta 9, 12) [cytosol] Closed in the default model.

3157. Intracellular Transport of 1-Linoleoyl-Cholesterol, Cholesterol-Ester (18:2, Delta 9, 12) (MAR11283)
   1-Linoleoyl-Cholesterol, Cholesterol-Ester (18:2, Delta 9, 12) [cytosol] → 1-Linoleoyl-Cholesterol, Cholesterol-Ester (18:2, Delta 9, 12) [lysosome] Closed in the default model.

3158. Transport of 1-Vaccenoyl-Cholesterol, Cholesterol-Ester (18:1, Delta 11) (MAR11229)
   1-Vaccenoyl-Cholesterol, Cholesterol-Ester (18:1, Delta 11) [extracellular] → 1-Vaccenoyl-Cholesterol, Cholesterol-Ester (18:1, Delta 11) [cytosol] Closed in the default model.

3159. Intracellular Transport of 1-Vaccenoyl-Cholesterol, Cholesterol-Ester (18:1, Delta 11) (MAR11284)
   1-Vaccenoyl-Cholesterol, Cholesterol-Ester (18:1, Delta 11) [cytosol] → 1-Vaccenoyl-Cholesterol, Cholesterol-Ester (18:1, Delta 11) [lysosome] Closed in the default model.

3160. Transport of 1-Timnodnoyl-Cholesterol, Cholesterol-Ester (20:5, Delta 5, 8, 11, 14, 17) (MAR11230)
   1-Timnodnoyl-Cholesterol, Cholesterol-Ester (20:5, Delta 5,8,11,14,17) [extracellular] → 1-Timnodnoyl-Cholesterol, Cholesterol-Ester (20:5, Delta 5,8,11,14,17) [cytosol] Closed in the default model.

3161. Intracellular Transport of 1-Timnodnoyl-Cholesterol, Cholesterol-Ester (20:5, Delta 5, 8, 11, 14, 17) (MAR11285)
   1-Timnodnoyl-Cholesterol, Cholesterol-Ester (20:5, Delta 5,8,11,14,17) [cytosol] → 1-Timnodnoyl-Cholesterol, Cholesterol-Ester (20:5, Delta 5,8,11,14,17) [lysosome] Closed in the default model.

3162. Transport of Cholesteryl Arachidonate, Cholesterol-Ester (20:4, Delta 5, 8, 11, 14) (MAR11231)
   Cholesteryl Arachidonate, Cholesterol-Ester (20:4, Delta 5,8,11,14) [extracellular] → Cholesteryl Arachidonate, Cholesterol-Ester (20:4, Delta 5,8,11,14) [cytosol] Closed in the default model.

3163. Intracellular Transport of Cholesteryl Arachidonate, Cholesterol-Ester (20:4, Delta 5, 8, 11, 14) (MAR11286)
   Cholesteryl Arachidonate, Cholesterol-Ester (20:4, Delta 5,8,11,14) [cytosol] → Cholesteryl Arachidonate, Cholesterol-Ester (20:4, Delta 5,8,11,14) [lysosome] Closed in the default model.

3164. Transport of Cholesteryl Docosahexanoate, Cholesterol-Ester (22:6, Delta 4, 7, 10, 13, 16, 19) (MAR11232)
   Cholesteryl Docosahexanoate, Cholesterol-Ester (22:6, Delta 4,7,10,13,16,19) [extracellular] → Cholesteryl Docosahexanoate, Cholesterol-Ester (22:6, Delta 4,7,10,13,16,19) [cytosol] Closed in the default model.

3165. Intracellular Transport of Cholesteryl Docosahexanoate, Cholesterol-Ester (22:6, Delta 4, 7, 10, 13, 16, 19) (MAR11287)
   Cholesteryl Docosahexanoate, Cholesterol-Ester (22:6, Delta 4,7,10,13,16,19) [cytosol] → Cholesteryl Docosahexanoate, Cholesterol-Ester (22:6, Delta 4,7,10,13,16,19) [lysosome] Closed in the default model.

3166. Transport of 3-Hydroxy Butyryl Carnitine (MAR11237)
   3-Hydroxy Butyryl Carnitine [extracellular] ⇌ 3-Hydroxy Butyryl Carnitine [cytosol]

3167. Transport of 3-Hydroxydodecanoylcarnitine (MAR11238)
   3-Hydroxydodecanoylcarnitine [extracellular] ⇌ 3-Hydroxydodecanoylcarnitine [cytosol]

3168. Transport of 3-Hydroxydecanoylcarnitine (MAR11239)
   3-Hydroxydecanoylcarnitine [extracellular] ⇌ 3-Hydroxydecanoylcarnitine [cytosol]

3169. Transport of 3-Hydroxyhexadecenoylcarnitine (MAR11240)
   3-Hydroxyhexadecenoylcarnitine [extracellular] ⇌ 3-Hydroxyhexadecenoylcarnitine [cytosol]

3170. Transport of 3-Hydroxyhexadecanoylcarnitine (MAR11241)
   3-Hydroxyhexadecanoylcarnitine [extracellular] ⇌ 3-Hydroxyhexadecanoylcarnitine [cytosol]

3171. Transport of 3-Hydroxy-Isovaleryl Carnitine (MAR11242)
   3-Hydroxy-Isovaleryl Carnitine [extracellular] ⇌ 3-Hydroxy-Isovaleryl Carnitine [cytosol]

3172. Transport of 3-Hydroxyoctadecadienoylcarnitine (MAR11243)
   3-Hydroxyoctadecadienoylcarnitine [extracellular] ⇌ 3-Hydroxyoctadecadienoylcarnitine [cytosol]

3173. Transport of 3-Hydroxyoctadecanoyl Carnitine (MAR11244)
   3-Hydroxyoctadecanoyl Carnitine [extracellular] ⇌ 3-Hydroxyoctadecanoyl Carnitine [cytosol]

3174. Transport of 3-Hydroxy-Octadecenoyl Carnitine (MAR11245)
   3-Hydroxy-Octadecenoyl Carnitine [extracellular] → 3-Hydroxy-Octadecenoyl Carnitine [cytosol] Closed in the default model.

3175. Transport of 3-Hydroxy-Tetradecanoyl Carnitine (MAR11246)
   3-Hydroxy-Tetradecanoyl Carnitine [extracellular] ⇌ 3-Hydroxy-Tetradecanoyl Carnitine [cytosol]

3176. Transport of 3-Hydroxy Tetradecenoyl-7-Carnitine (MAR11247)
   3-Hydroxy Tetradecenoyl-7-Carnitine [extracellular] ⇌ 3-Hydroxy Tetradecenoyl-7-Carnitine [cytosol]

3177. Transport of 3-Hydroxy Trans7, 10-Hexadecadienoyl Carnitine (MAR11248)
   3-Hydroxy Trans7,10-Hexadecadienoyl Carnitine [extracellular] ⇌ 3-Hydroxy Trans7,10-Hexadecadienoyl Carnitine [cytosol]

3178. Transport of 3-Hydroxy Trans5, 8Tetradecadienoyl Carnitine (MAR11249)
   3-Hydroxy Trans5,8Tetradecadienoyl Carnitine [extracellular] ⇌ 3-Hydroxy Trans5,8Tetradecadienoyl Carnitine [cytosol]

3179. Transport of Decenoyl Carnitine (MAR11251)
   Decenoyl Carnitine [extracellular] → Decenoyl Carnitine [cytosol] Closed in the default model.

3180. Transport of Decanoyl Carnitine (MAR11252)
   Decanoyl Carnitine [extracellular] ⇌ Decanoyl Carnitine [cytosol]

3181. Transport of Sebacoyl Carnitine (MAR11253)
   Sebacoyl Carnitine [extracellular] ⇌ Sebacoyl Carnitine [cytosol]

3182. Transport of Dodecanedioyl Carnitine (MAR11254)
   Dodecanedioyl Carnitine [extracellular] ⇌ Dodecanedioyl Carnitine [cytosol]

3183. Transport of Hexadecanedioic Acid Mono-L-Carnitine Ester (MAR11255)
   Hexadecanedioic Acid Mono-L-Carnitine Ester [extracellular] ⇌ Hexadecanedioic Acid Mono-L-Carnitine Ester [cytosol]

3184. Transport of Malonyl Carnitine (MAR11256)
   Malonyl Carnitine [extracellular] ⇌ Malonyl Carnitine [cytosol]

3185. Transport of Succinyl Carnitine (MAR11258)
   Succinyl Carnitine [extracellular] ⇌ Succinyl Carnitine [cytosol]

3186. Transport of Tiglyl Carnitine (MAR11259)
   Tiglyl Carnitine [extracellular] ⇌ Tiglyl Carnitine [cytosol]

3187. Transport of Glutaryl Carnitine (MAR11260)
   Glutaryl Carnitine [extracellular] ⇌ Glutaryl Carnitine [cytosol]

3188. Transport of Adipoyl Carnitine (MAR11262)
   Adipoyl Carnitine [extracellular] ⇌ Adipoyl Carnitine [cytosol]

3189. Transport of Octenoyl Carnitine (MAR11263)
   Octenoyl Carnitine [extracellular] → Octenoyl Carnitine [cytosol] Closed in the default model.

3190. Transport of Octanoyl Carnitine (MAR11264)
   L-octanoylcarnitine [extracellular] → L-octanoylcarnitine [cytosol] Closed in the default model.

3191. Transport of Suberyl Carnitine (MAR11265)
   Suberyl Carnitine [extracellular] ⇌ Suberyl Carnitine [cytosol]

3192. Transport of Lauroyl Carnitine (MAR11266)
   Lauroyl Carnitine [extracellular] ⇌ Lauroyl Carnitine [cytosol]

3193. Transport of Dodecenoyl Carnitine (MAR11267)
   Dodecenoyl Carnitine [extracellular] → Dodecenoyl Carnitine [cytosol] Closed in the default model.

3194. Transport of Decadienoyl Carnitine (MAR11268)
   Decadienoyl Carnitine [extracellular] → Decadienoyl Carnitine [cytosol] Closed in the default model.

3195. Transport of Isovaleryl Carnitine (MAR11271)
   Isovaleryl Carnitine [extracellular] ⇌ Isovaleryl Carnitine [cytosol]

3196. Transport of Tetradecadienoyl Carnitine (MAR11278)
   Tetradecadienoyl Carnitine [extracellular] ⇌ Tetradecadienoyl Carnitine [cytosol]

3197. Transport of Tetradecenoyl Carnitine (MAR11279)
   Tetradecenoyl Carnitine [extracellular] → Tetradecenoyl Carnitine [cytosol] Closed in the default model.

3198. Intracellular Transport for Benzoyl-Glycine (MAR11288)
   hippurate [mitochondria] → hippurate [cytosol] Closed in the default model.

3199. Transport of Hippurate (Benzoylglycine), Extracellular (MAR09930)
   hippurate [cytosol] ⇌ hippurate [extracellular]

3200. Transport of Phenylacetylglycine, Mitochondrial (MAR11289)
   phenylacetylglycine [mitochondria] → phenylacetylglycine [cytosol]
   MetaNetX MNXR157011 Closed in the default model.

3201. Transport of phenylacetylglycine (MAR08798)
   phenylacetylglycine [cytosol] → phenylacetylglycine [extracellular]
   Evidence: PMID 19072164
   MetaNetX MNXR157011 Closed in the default model.

3202. Transport of Hexanoate (N-C6:0), Mitochondrial (MAR11290)
   Hexanoate (N-C6:0) [mitochondria] → Hexanoate (N-C6:0) [cytosol] Closed in the default model.

3203. Transport of Hexanoate (N-C6:0), Extracellular (MAR11292)
   Hexanoate (N-C6:0) [cytosol] → Hexanoate (N-C6:0) [extracellular] Closed in the default model.

3204. Transport of Hexanoate (N-C6:0), Peroxisome (MAR11291)
   Hexanoate (N-C6:0) [peroxisome] → Hexanoate (N-C6:0) [cytosol] Closed in the default model.

3205. Intracellular Transport of Pacald (MAR11296)
   phenylacetaldehyde [cytosol] → phenylacetaldehyde [mitochondria]
   MetaNetX MNXR102312 Closed in the default model.

3206. Transport of Homocystine (MAR11300)
   L-Homocystine [cytosol] ⇌ L-Homocystine [extracellular]

3207. 3-Methoxytyramine Secretion via Secretory Vesicle (ATP Driven) (MAR11306)
   3 3-methoxytyramine [cytosol] + 2 ATP [cytosol] + 2 H2O [cytosol] → 2 ADP [cytosol] + 2 H+ [cytosol] + 2 Pi [cytosol] + 3 3-methoxytyramine [extracellular]
   Evidence: PMID 21749716
   MetaNetX MNXR94930 Closed in the default model.

3208. Homocysteine Transport, Extracellular (MAR11313)
   homocysteine [extracellular] ⇌ homocysteine [cytosol]
   Evidence: PMID 21749716
   MetaNetX MNXR100580

3209. Proton Diffusion (MAR11318)
   H+ [extracellular] → H+ [cytosol]
   Evidence: PMID 21749716
   Rhea 34982, 34979; MetaNetX MNXR100765 Closed in the default model.

3210. Thiamine Monophosphate Transport (Passive - Red Blood Cell) (MAR11319)
   thiamin-P [extracellular] → thiamin-P [cytosol]
   Evidence: PMID 21749716
   MetaNetX MNXR104822 Closed in the default model.

3211. Core4 (Mucin O-Glycan) Export (MAR11324)
   core 4 [Golgi apparatus] → core 4 [extracellular]
   Evidence: PMID 25901891 Closed in the default model.

3212. Core5 (Mucin O-Glycan) Export (MAR11325)
   core 5 [Golgi apparatus] → core 5 [extracellular]
   Evidence: PMID 25901891 Closed in the default model.

3213. Core7 (Mucin O-Glycan) Export (MAR11326)
   core 7 [Golgi apparatus] → core 7 [extracellular]
   Evidence: PMID 25901891 Closed in the default model.

3214. Core8 (Mucin O-Glycan) Export (MAR11327)
   core 8 [Golgi apparatus] → core 8 [extracellular]
   Evidence: PMID 25901891 Closed in the default model.

3215. Dst_Antigen (Mucin O-Glycan) Export (MAR11328)
   disialyl-T antigen [Golgi apparatus] → disialyl-T antigen [extracellular]
   Evidence: PMID 25901891

3216. De-Fuc Form of Pa6 (W/O Peptide Linkage) Transport, Lysosome to Extracellular (MAR11334)
   de-Fuc form of PA6 (wo peptide linkage) [extracellular] → de-Fuc form of PA6 (wo peptide linkage) [cytosol]
   Evidence: PMID 25901891 Closed in the default model.

3217. Stn_Antigen (Mucin O-Glycan) Export (MAR11335)
   sialyl-Tn antigen [Golgi apparatus] → sialyl-Tn antigen [extracellular]
   Evidence: PMID 25901891

3218. Transport of F1Alpha, Lysosomal (MAR11354), EC 6.2.1.2
   F1alpha [extracellular] ⇌ F1alpha [lysosome]

3219. Transport of F1Alpha, Golgi Apparatus (MAR11355)
   F1alpha [extracellular] ⇌ F1alpha [Golgi apparatus]